Biotin metabolism in Campylobacter jejuni subsp jejuni 1854
Subsystem of AGORA2 Campylobacter jejuni subsp jejuni 1854, a genome-scale metabolic model of Campylobacter jejuni subsp jejuni 1854, version 2.01. It holds 17 reactions and 7 genes.

1. 8-amino-7-oxononanoate synthase, EC 2.3.1.47
   L-alanine + H+ + Pimeloyl-CoA <=> 8-Amino-7-oxononanoate + CO2 + CoA  (cytosol)
   MetaNetX MNXR733

2. adenosylmethionine-8-amino-7-oxononanoate transaminase, EC 2.6.1.62
   8-Amino-7-oxononanoate + S-Adenosyl-L-methionine <=> S-Adenosyl-4-methylthio-2-oxobutanoate + 7,8-Diaminononanoate  (cytosol)
   Genes: 889233.3.87.peg
   MetaNetX MNXR700

3. dethiobiotin synthase, EC 6.3.3.3
   ATP + CO2 + 7,8-Diaminononanoate => ADP + Dethiobiotin + 3 H+ + phosphate  (cytosol)
   Genes: 889233.3.86.peg
   MetaNetX MNXR1455

4. Biotin synthase, EC 2.8.1.6
   S-Adenosyl-L-methionine + Dethiobiotin + Sulfur => Biotin + 5-Deoxyadenosine + H+ + L-methionine  (cytosol)
   Genes: 889233.3.1143.peg
   MetaNetX MNXR81823

5. Biotin sulfoxide reductase, EC 1.-.-.-
   d-biotin d-sulfoxide + H+ + NADH => Biotin + H2O + NAD+  (cytosol)
   Genes: CJE77_RS07115
   MetaNetX MNXR26767

6. Biotin sulfoxide reductase, EC 1.-.-.-
   d-biotin d-sulfoxide + H+ + NADPH => Biotin + H2O + NADP+  (cytosol)
   Genes: CJE77_RS07115
   MetaNetX MNXR26768

7. biotin-carboxyl-carrier-protein:carbon-dioxide ligase (ADP-forming)
   Holocarboxylase (biotin covalent bound to Lys residue of apoC) + ATP + Bicarbonate => ADP + Carboxybiotin-carboxyl-carrier protein + H+ + phosphate  (cytosol)
   Genes: unknown genes and CJE77_RS06540 and CJE77_RS06535

8. Malonyl-CoA methyltransferase BioC, EC 2.1.1.197
   S-Adenosyl-L-methionine + Malonyl-CoA => S-Adenosyl-L-homocysteine + Malonyl-CoA methyl ester  (cytosol)

9. Malonyl-CoA condensation catalyzed by FabH
   H+ + Malonyl-[acyl-carrier protein] + Malonyl-CoA methyl ester => 3-ketoglutaryl-ACP methyl ester + CO2 + CoA  (cytosol)

10. 3-ketoacyl-ACP-reductase (FabG)
   3-ketoglutaryl-ACP methyl ester + H+ + NADPH => 3-hydroxyglutaryl-ACP methyl ester + NADP+  (cytosol)

11. 3-hydroxyacyl-ACP-dehydratase (FabZ)
   3-hydroxyglutaryl-ACP methyl ester => Enoylglutaryl-ACP methyl ester + H2O  (cytosol)

12. Enoyl-ACP-reductase (FabI)
   Enoylglutaryl-ACP methyl ester + H+ + NADPH => Glutaryl-ACP methyl ester + NADP+  (cytosol)

13. Glutaryl-ACP condensation catalyzed by FabB or FabF
   Glutaryl-ACP methyl ester + H+ + Malonyl-[acyl-carrier protein] => 3-ketopimeloyl-ACP methyl ester + acyl carrier protein + CO2  (cytosol)

14. 3-ketoacyl-ACP-reductase (FabG)
   3-ketopimeloyl-ACP methyl ester + H+ + NADPH => 3-hydroxypimeloyl-ACP methyl ester + NADP+  (cytosol)

15. 3-hydroxyacyl-ACP-dehydratase (FabZ)
   3-hydroxypimeloyl-ACP methyl ester => Enoylpimeloyl-ACP methyl ester + H2O  (cytosol)

16. Enoyl-ACP-reductase (FabI)
   Enoylpimeloyl-ACP methyl ester + H+ + NADPH => NADP+ + Pimeloyl-ACP methyl ester  (cytosol)

17. Cleavage of ester from pimeloyl-ACP methyl ester (BioH), EC 3.1.1.85
   H2O + Pimeloyl-ACP methyl ester => H+ + methanol + Pimeloyl-ACP  (cytosol)
   Genes: 889233.3.89_7.peg